AGORA2 Escherichia coli HS: Valine, leucine, and isoleucine metabolism
Organism: Escherichia coli HS
31 reactions and 36 genes.

- 2 isobutyryl-CoA(4-) + O2 => 2 2-Methylprop-2-enoyl-CoA + 2 Water in the cytosol. acyl-CoA dehydrogenase (Isobutiryl-CoA) (EC 1.3.8.1), encoded by ECHS_RS01240. MetaNetX MNXR428.
- L-leucine <=> (3R)-beta-Leucine in the cytosol. (2S)-alpha-Leucine 2,3-aminomutase, encoded by ECHS_RS11935.
- (R)-2,3-Dihydroxy-3-methylbutanoate => 3-methyl-2-oxobutanoate + Water in the cytosol. dihydroxy-acid dehydratase (2,3-dihydroxy-3-methylbutanoate) (EC 4.2.1.9), encoded by 331112.6.3890.peg. MetaNetX MNXR68691.
- 3-Carboxy-3-hydroxy-4-methylpentanoate + Coenzyme A + proton <=> 3-methyl-2-oxobutanoate + Acetyl-CoA + Water in the cytosol. 3-methyl-2-oxobutanoate synthase (EC 2.3.3.13, 4.1.3.12), encoded by 331112.6.80.peg. MetaNetX MNXR3135.
- 2-Oxoglutarate + L-valine <=> 3-methyl-2-oxobutanoate + L-glutamate in the cytosol. Valine Transaminase (EC 2.6.1.42, 2.6.1.6), encoded by 331112.6.3889_18.peg. KEGG R01214; MetaNetX MNXR96230.
- Pyruvate + L-valine <=> 3-methyl-2-oxobutanoate + L-alanine in the cytosol. Valine-pyruvate aminotransferase, reversible (EC 2.6.1.66), encoded by 331112.6.3688.peg. MetaNetX MNXR5342.
- 2-Oxoglutarate + L-isoleucine <=> 3-methyl-2-oxopentanoate + L-glutamate in the cytosol. Isoleucine Transaminase (EC 2.6.1.42), encoded by 331112.6.3889_18.peg. Rhea 24804; KEGG R02199; MetaNetX MNXR96228.
- 3-methyl-2-oxopentanoate + Coenzyme A + Nicotinamide adenine dinucleotide => 2-methylbutanoyl-CoA(4-) + Carbon dioxide + Nicotinamide adenine dinucleotide - reduced in the cytosol. 2-oxoisovalerate dehydrogenase (acylating; 3-methyl-2-oxopentanoate) (EC 1.2.1.25), no gene assigned. MetaNetX MNXR79602.
- 2 2-methylbutanoyl-CoA(4-) + O2 => 2 2-methylcrotonoyl-CoA(4-) + 2 Water in the cytosol. (S)-2-methylbutanoyl-CoA:oxygen 2,3-oxidoreductase (EC 1.3.8.1), encoded by ECHS_RS01240. MetaNetX MNXR79601.
- 2-Oxoglutarate + L-leucine <=> 4-methyl-2-oxopentanoate + L-glutamate in the cytosol. Leucine Transaminase (EC 2.6.1.42, 2.6.1.6, 2.6.1.67), encoded by 331112.6.3889_18.peg. Rhea 18324; KEGG R01090; MetaNetX MNXR96229.
- 4-methyl-2-oxopentanoate + Coenzyme A + Nicotinamide adenine dinucleotide <=> Carbon dioxide + Isovaleryl-CoA + Nicotinamide adenine dinucleotide - reduced in the cytosol. 2-oxoisovalerate dehydrogenase (acylating; 4-methyl-2-oxopentaoate) (EC 1.2.1.25), no gene assigned. MetaNetX MNXR3955.
- 3-hydroxy-2-methylpropanoate + Nicotinamide adenine dinucleotide => 2-methyl-3-oxopropanoate + proton + Nicotinamide adenine dinucleotide - reduced in the cytosol. 3 hydroxyisobutyrate dehydrogenase (EC 1.1.1.31), encoded by ECHS_RS12325 or ECHS_RS20030. MetaNetX MNXR2960.
- D-erythro-3-Methylmalate + Nicotinamide adenine dinucleotide => 2-Oxobutanoate + Carbon dioxide + Nicotinamide adenine dinucleotide - reduced in the cytosol. (2R,3S)-3-methylmalate:NAD+ oxidoreductase, encoded by 331112.6.79.peg.
- 2-Oxobutanoate + Hydroxy ethyl Thiamin diphosphate <=> (S)-2-Aceto-2-hydroxybutanoate + Thiamine diphosphate in the cytosol. (S)-2-Aceto-2-hydroxybutanoate pyruvate-lyase (carboxylating) (EC 2.2.1.6), encoded by 331112.6.3795_7.peg or 331112.6.3796_6.peg or 331112.6.3887_6.peg or 331112.6.3888_7.peg or 331112.6.83_6.peg or 331112.6.84_7.peg. MetaNetX MNXR79679.
- (S)-2-Aceto-2-hydroxybutanoate <=> (R)-3-Hydroxy-3-methyl-2-oxopentanoate in the cytosol. (S)-2-Aceto-2-hydroxybutanoate isomerase (EC 1.1.1.86, 5.4.99.3), encoded by (WP_000024939.1 or ECHS_RS19660) or (WP_000024939.1 or ECHS_RS19660). MetaNetX MNXR76597.
- (R)-2,3-Dihydroxy-3-methylpentanoate + Nicotinamide adenine dinucleotide phosphate <=> (R)-3-Hydroxy-3-methyl-2-oxopentanoate + proton + Nicotinamide adenine dinucleotide phosphate - reduced in the cytosol. (R)-2,3-Dihydroxy-3-methylpentanoate:NADP+ oxidoreductase (EC 1.1.1.86), encoded by (WP_000024939.1 or ECHS_RS19660) or (ECHS_RS19660 or WP_000024939.1). MetaNetX MNXR83171.
- (S)-2-Aceto-2-hydroxybutanoate + proton + Nicotinamide adenine dinucleotide phosphate - reduced <=> (R)-2,3-Dihydroxy-3-methylpentanoate + Nicotinamide adenine dinucleotide phosphate in the cytosol. ketol-acid reductoisomerase (2-Acetolactate) (EC 1.1.1.86), encoded by 331112.6.3893.peg.
- (R)-2,3-Dihydroxy-3-methylpentanoate => 3-methyl-2-oxopentanoate + Water in the cytosol. Dihydroxy-acid dehydratase (2,3-dihydroxy-3-methylpentanoate) (EC 4.2.1.9), encoded by 331112.6.3890.peg. MetaNetX MNXR79704.
- proton + Pyruvate + Thiamine diphosphate => Carbon dioxide + Hydroxy ethyl Thiamin diphosphate in the cytosol. pyruvatethiamin diphosphate acetaldehydetransferase (EC 2.2.1.6), encoded by ((ECHS_RS00400 or ECHS_RS19125 or ECHS_RS19630) and (ECHS_RS19120 or WP_001252744.1 or ECHS_RS19635 or ECHS_RS00405)) or (WP_000003820.1 or ECHS_RS00585). MetaNetX MNXR73600.
- (S)-2-Acetolactate + Thiamine diphosphate <=> Hydroxy ethyl Thiamin diphosphate + Pyruvate in the cytosol. 2-Acetolactate pyruvate-lyase (carboxylating) (EC 2.2.1.6), encoded by 331112.6.3795_7.peg or 331112.6.3796_6.peg or 331112.6.3887_6.peg or 331112.6.3888_7.peg or 331112.6.83_6.peg or 331112.6.84_7.peg. MetaNetX MNXR70454.
- S-Acetyldihydrolipoamide + Thiamine diphosphate => Hydroxy ethyl Thiamin diphosphate + lipoamide in the cytosol. Lipoamide synthase (EC 1.2.4.1), encoded by WP_000003820.1 or ECHS_RS00585. MetaNetX MNXR79609.
- 3-Carboxy-2-hydroxy-4-methylpentanoate + Nicotinamide adenine dinucleotide <=> 3-Carboxy-4-methyl-2-oxopentanoate + proton + Nicotinamide adenine dinucleotide - reduced in the cytosol. 3-isopropylmalate dehydrogenase (EC 1.1.1.85), encoded by 331112.6.79.peg. MetaNetX MNXR3132.
- 3-Carboxy-4-methyl-2-oxopentanoate + proton => 4-methyl-2-oxopentanoate + Carbon dioxide in the cytosol. 2-Oxo-4-methyl-3-carboxypentanoate decarboxylation (EC 1.1.1.85), no gene assigned. MetaNetX MNXR3962.
- 3-Carboxy-2-hydroxy-4-methylpentanoate <=> 2-Isopropylmaleate + Water in the cytosol. 3-isopropylmalate dehydratase (EC 4.2.1.33), encoded by 331112.6.77_16.peg or 331112.6.78_15.peg. MetaNetX MNXR3134.
- 2-Isopropylmaleate + Water <=> 3-Carboxy-3-hydroxy-4-methylpentanoate in the cytosol. 2-isopropylmalate hydratase (EC 4.2.1.33), encoded by 331112.6.77_16.peg or 331112.6.78_15.peg. MetaNetX MNXR3133.
- (R)-2,3-Dihydroxy-3-methylbutanoate + Nicotinamide adenine dinucleotide phosphate <=> (S)-2-Acetolactate + proton + Nicotinamide adenine dinucleotide phosphate - reduced in the cytosol. ketol-acid reductoisomerase (2,3-dihydroxy-3-methylbutanoate) (EC 1.1.1.86), encoded by 331112.6.3893.peg. MetaNetX MNXR69294.
- (S)-2-Acetolactate <=> 2-Oxo-3-hydroxyisovalerate in the cytosol. (S)-2-Acetolactate isomerase (EC 5.4.99.3, 1.1.1.86), encoded by 331112.6.3893.peg. MetaNetX MNXR74397.
- (R)-2,3-Dihydroxy-3-methylbutanoate + Nicotinamide adenine dinucleotide phosphate <=> 2-Oxo-3-hydroxyisovalerate + proton + Nicotinamide adenine dinucleotide phosphate - reduced in the cytosol. ketol-acid reductoisomerase (2,3-dihydroxy-3-methylbutanoate) (EC 1.1.1.86), encoded by 331112.6.3893.peg. MetaNetX MNXR74267.
- 2-methylacetoacetyl-CoA(4-) + Coenzyme A => Acetyl-CoA + Propanoyl-CoA in the cytosol. 2-Methylacetyl-CoA thiolase (EC 2.3.1.16), encoded by ECHS_RS11725 or WP_000531931.1 or ECHS_RS12330 or WP_000438729.1 or ECHS_RS20025. MetaNetX MNXR342.
- proton + (S)-methylmalonyl-CoA(5-) => Carbon dioxide + Propanoyl-CoA in the cytosol. Methylmalonyl Coenzyme A Decarboxylase (EC 4.1.1.9), encoded by ECHS_RS15190 or WP_000122080.1. MetaNetX MNXR74464.
- L-erythro-3-Methylmalyl-CoA <=> Water + proton + Mesaconyl-CoA in the cytosol. (2R,3S)-2-methylmalyl-CoA hydro-lyase (2-methylfumaryl-CoA-forming), encoded by ECHS_RS20030 or ECHS_RS12325.

Genes: WP_000024939.1, ECHS_RS19660, 331112.6.80.peg, 331112.6.3795_7.peg, 331112.6.3796_6.peg, 331112.6.3887_6.peg, 331112.6.3888_7.peg, 331112.6.83_6.peg, 331112.6.84_7.peg, ECHS_RS00400, ECHS_RS19125, ECHS_RS19630, ECHS_RS19120, WP_001252744.1, ECHS_RS19635, ECHS_RS00405, WP_000003820.1, ECHS_RS00585, ECHS_RS01240, 331112.6.3893.peg, ECHS_RS11935, 331112.6.3890.peg, ECHS_RS12325, ECHS_RS20030, 331112.6.3889_18.peg, 331112.6.79.peg, 331112.6.77_16.peg, 331112.6.78_15.peg, ECHS_RS11725, WP_000531931.1, ECHS_RS12330, WP_000438729.1, ECHS_RS20025, ECHS_RS15190, WP_000122080.1, 331112.6.3688.peg